B_obeum (behzadk/ParaGEM): Pyrimidine metabolism
Organism: an organism or community that the file does not name
3 reactions and 3 genes.
The model file names no subsystems; reactions are grouped by the subsystem or pathway that their identifiers have in BiGG, VMH, KEGG or MetaCyc, so a group may be only a fragment of its pathway.

- DCMP + H+ + H2O <=> DUMP + Ammonium in the cytosol. DCMP deaminase (EC 3.5.4.12), encoded by EDM86535_1.
- H2O + UTP => H+ + Phosphate + UDP in the cytosol. Nucleoside-triphosphatase (UTP) (EC 3.6.1.5), encoded by EDM86095_1.
- ITP + Uridine => H+ + IDP + UMP in the cytosol. Uridine kinase (ITP:Uridine) (EC 2.7.1.48), encoded by EDM85264_1.